Mergem of draft translated to metanetx (mergem v1.1.0) (natJimenez/eukaryo_methods): phosphatidylcholine biosynthesis I
Organism: an organism or community that the file does not name
3 reactions and 13 genes.
The model file names no subsystems; reactions are grouped by the subsystem or pathway that their identifiers have in BiGG, VMH, KEGG or MetaCyc, so a group may be only a fragment of its pathway.

reaction | equation | compartment | EC | gene rule | PMID
choline kinase | choline + ATP => H+ + phosphocholine + ADP | cytosol | - | gp_EGW__ONE____TWO____THREE____SIX____ZERO______FOUR____SIX______ONE__ or gp_EGV__NINE____SEVEN____EIGHT____SEVEN____ZERO______FOUR____SIX______ONE__ or gp_EGW__ZERO____TWO____TWO____FOUR____ZERO______FOUR____SIX______ONE__ or gp_EGW__ONE____FOUR____ZERO____FOUR____TWO______FOUR____SIX______ONE__ or gp_EGW__ONE____THREE____SEVEN____SEVEN____NINE______FOUR____SIX______ONE__ or gp_EGW__ONE____THREE____SEVEN____EIGHT____ZERO______FOUR____SIX______ONE__ | -
CTP:phosphocholine cytidylyltransferase | CTP + phosphocholine + H+ => CDP-choline + diphosphate | cytosol | - | gp_EGW__ONE____FOUR____ONE____ZERO____SIX______FOUR____SIX______ONE__ or gp_EGV__NINE____SIX____THREE____EIGHT____SIX______FOUR____SIX______ONE__ or gp_EGV__NINE____SIX____TWO____FIVE____EIGHT______FOUR____SIX______ONE__ or gp_EGV__NINE____SIX____TWO____FIVE____NINE______FOUR____SIX______ONE__ | -
diacylglycerol cholinephosphotransferase | a 1,2-diacyl-sn-glycerol + CDP-choline <=> a phosphatidylcholine + CMP + H+ | cytosol | - | gp_EGV__NINE____THREE____THREE____ONE____THREE______FOUR____SIX______ONE__ or gp_EGW__ZERO____THREE____FIVE____THREE____SIX______FOUR____SIX______ONE__ or gp_EGW__ZERO____TWO____FOUR____SEVEN____TWO______FOUR____SIX______ONE__ | -

Genes: gp_EGW__ONE____FOUR____ONE____ZERO____SIX______FOUR____SIX______ONE__, gp_EGV__NINE____SIX____THREE____EIGHT____SIX______FOUR____SIX______ONE__, gp_EGV__NINE____SIX____TWO____FIVE____EIGHT______FOUR____SIX______ONE__, gp_EGV__NINE____SIX____TWO____FIVE____NINE______FOUR____SIX______ONE__, gp_EGW__ONE____TWO____THREE____SIX____ZERO______FOUR____SIX______ONE__, gp_EGV__NINE____SEVEN____EIGHT____SEVEN____ZERO______FOUR____SIX______ONE__, gp_EGW__ZERO____TWO____TWO____FOUR____ZERO______FOUR____SIX______ONE__, gp_EGW__ONE____FOUR____ZERO____FOUR____TWO______FOUR____SIX______ONE__, gp_EGW__ONE____THREE____SEVEN____SEVEN____NINE______FOUR____SIX______ONE__, gp_EGW__ONE____THREE____SEVEN____EIGHT____ZERO______FOUR____SIX______ONE__, gp_EGV__NINE____THREE____THREE____ONE____THREE______FOUR____SIX______ONE__, gp_EGW__ZERO____THREE____FIVE____THREE____SIX______FOUR____SIX______ONE__, gp_EGW__ZERO____TWO____FOUR____SEVEN____TWO______FOUR____SIX______ONE__